Fructose and mannose metabolism in an organism or community that the file does not name
Subsystem of ModelinRefCondition_eig3p (SystemsBioinformatics/cbmpy), a genome-scale metabolic model of an organism or community that the file does not name. It holds 3 reactions.
The model file names no subsystems; reactions are grouped by the subsystem or pathway that their identifiers have in BiGG, VMH, KEGG or MetaCyc, so a group may be only a fragment of its pathway.

- H+ + NADPH + GDP-4-dehydro-6-deoxy-D-mannose → NADP+ + GDP-L-fucose in the cytosol. GDP-L-fucose synthase (EC 1.1.1.271), no gene assigned.
- D-Fructose 1-phosphate ⇌ D-Glyceraldehyde + Dihydroxyacetone phosphate in the cytosol. D-Fructose 1-phosphate D-glyceraldehyde-3-phosphate-lyase (EC 4.1.2.13), no gene assigned.
- H+ + GTP + D-Mannose 1-phosphate → Diphosphate + GDP-D-mannose in the cytosol. mannose-1-phosphate guanylyltransferase (EC 2.7.7.13), no gene assigned.